Carbon fixation pathways in prokaryotes - Arthrobacter sp. PAMC25284
KEGG pathway artc00720
Organism: Arthrobacter sp. PAMC25284 (Prokaryotes > Bacteria > Actinomycetota > Arthrobacter)
The steps and any description are KEGG's general ones. This genome's genes are matched to them by orthology.
Only part of this genome's gene assignments is listed here.
Class: Metabolism > Energy metabolism

[Reactions]
Succinate <=> Fumarate. Quinone + Succinate <=> Hydroquinone + Fumarate (R02164, EC 1.3.5.1). Catalysed by succinate dehydrogenase flavoprotein subunit: sdhA (KY499_07180); succinate dehydrogenase iron-sulfur subunit: KY499_07185; succinate dehydrogenase cytochrome b subunit: sdhC (KY499_07170).
Acetoacetyl-CoA => Acetyl-CoA. 2 Acetyl-CoA <=> CoA + Acetoacetyl-CoA (R00238, EC 2.3.1.9). Catalysed by acetyl-CoA C-acetyltransferase: KY499_10290.
Succinate => Succinyl-CoA. ATP + Succinate + CoA <=> ADP + Orthophosphate + Succinyl-CoA (R00405, EC 6.2.1.5). Catalysed by succinyl-CoA synthetase alpha subunit: sucD (KY499_08425).
